Synthesis and degradation of ketone bodies in Bacillus sp. OxB-1
Subsystem of KBase model GCF_000829195.1, a genome-scale metabolic model of Bacillus sp. OxB-1. It holds 3 reactions and 8 genes.
The model file names no subsystems; reactions are grouped by the subsystem or pathway that their identifiers have in BiGG, VMH, KEGG or MetaCyc, so a group may be only a fragment of its pathway.

- NAD + (R)-3-Hydroxybutanoate <-> NADH + H+ + Acetoacetate in the cytosol. (R)-3-Hydroxybutanoate:NAD+ oxidoreductase (EC 1.1.1.30), encoded by OXB_RS12000 and OXB_RS08350. KEGG R01361.
- Succinyl-CoA + Acetoacetate <-> Succinate + Acetoacetyl-CoA in the cytosol. succinyl-CoA:acetoacetate CoA-transferase (EC 2.8.3.5), encoded by (OXB_RS13485 and OXB_RS16620) or (OXB_RS16625 and OXB_RS13490). KEGG R00410.
- HMG-CoA <-> Acetyl-CoA + Acetoacetate in the cytosol. (S)-3-hydroxy-3-methylglutaryl-CoA acetoacetate-lyase (acetyl-CoA-forming) (EC 4.1.3.4), encoded by OXB_RS10885 and OXB_RS14015. KEGG R01360.